Inositol phosphate metabolism in Komagataella pastoris
Subsystem of Pichia pastoris genome-scale metabolic model (pkocabas80/iPichia2), a genome-scale metabolic model of Komagataella pastoris. It holds 18 reactions and 12 genes.

1. 1-phosphatidylinositol-3,5-bisphosphate 5-phosphatase, yeast-specific
   H2O + phosphatidyl-1d-myo-inositol 3,4-bisphosphate, yeast-specific => phosphate + 1-phosphatidyl-1d-myo-inositol 3-phosphate  (cytosol)
   Genes: PAS_chr2-1_0178

2. inositol-1,3-bisphosphate 3-phosphatase, EC 3.1.3.64
   H2O + 1-phosphatidyl-1d-myo-inositol 3-phosphate => phosphate + phosphatidyl-1d-myo-inositol, yeast-specific  (cytosol)
   Genes: PAS_chr3_0354

3. phosphatidylinositol phospholipase C, EC 4.6.1.13
   H2O + phosphatidyl-1d-myo-inositol, yeast-specific => h+ + 1d-myo-inositol 1-phosphate + 1,2-diacylglycerol, yeast-specific  (cytosol)
   Genes: PAS_chr4_0907

4. 5-diphosphoinositol-1,2,3,4,6-pentakisphosphate kinase (1,5-bis(diphospho)inositol-2,3,4,6-tetrakisphosphate forming)
   ATP + 5-diphosphoinositol pentakisphosphate => ADP + 1,5-bis(diphospho)-1d-myo-inositol 2,3,4,6-tetrakisphosphate  (cytosol)
   Genes: PAS_chr1-1_0005

5. inositol-1,4,5-triphosphate 6-kinase, nucleus, EC 2.7.1.151
   ATP + 1d-myo-inositol 1,4,5-trisphosphate => ADP + h+ + 1d-myo-inositol 1,4,5,6-tetrakisphosphate  (nucleus)
   Genes: PAS_chr1-4_0293

6. inositol-1,4,5,6- tetrakisphosphate 3-kinase, nucleus, EC 2.7.1.151
   ATP + 1d-myo-inositol 1,4,5,6-tetrakisphosphate => ADP + h+ + 1d-myo-inositol 1,3,4,5,6-pentakisphosphate  (nucleus)
   Genes: PAS_chr1-4_0293

7. inositol-1,3,4,5,6-pentakisphosphate 2-kinase, nuclear
   ATP + 1d-myo-inositol 1,3,4,5,6-pentakisphosphate => ADP + h+ + myo-inositol hexakisphosphate  (nucleus)
   Genes: PAS_chr3_0630

8. 5-diphosphoinositol-1,2,3,4,6-pentakisphosphate diphosphohydrolase, EC 3.6.1.52
   H2O + 5-diphosphoinositol pentakisphosphate => 2 h+ + phosphate + myo-inositol hexakisphosphate  (cytosol)
   Genes: PAS_chr3_0281

9. 1-diphosphoinositol-2,3,4,5,6-pentakisphosphate synthase
   h+ + ATP + myo-inositol hexakisphosphate => ADP + 1-diphosinositol pentakisphosphate  (cytosol)
   Genes: PAS_chr1-1_0005

10. 3-diphosphoinositol-2,3,4,5,6-pentakisphosphate synthase
   h+ + ATP + myo-inositol hexakisphosphate => ADP + 5-diphospho-1d-myo-inositol pentakisphosphate  (cytosol)
   Genes: PAS_chr1-1_0005

11. diphosphoinositol-1,3,4,6-tetrakisphosphate diphosphohydrolase
   H2O + diphosphoinositol tetrakisphosphate => h+ + phosphate + 1d-myo-inositol 1,3,4,5,6-pentakisphosphate  (cytosol)
   Genes: PAS_chr3_0281

12. 1-phosphatidylinositol-3,5-bisphosphate 5-phosphatase, yeast-specific
   H2O + 1-phosphatidyl-1d-myo-inositol 3,5-bisphosphate => phosphate + 1-phosphatidyl-1d-myo-inositol 3-phosphate  (cytosol)
   Genes: PAS_chr2-1_0178

13. phosphatidylinositol 4-kinase, nuclear, yeast-specifc
   ATP + phosphatidyl-1d-myo-inositol, yeast-specific => ADP + h+ + 1-phosphatidyl-1d-myo-inositol 4-phosphate  (nucleus)
   Genes: PAS_chr1-4_0380

14. ATP:1D-myo-inositol-1,4,5-trisphosphate 6-phosphotransferase, EC 2.7.1.151
   ATP + 1d-myo-inositol 1,4,5-trisphosphate => h+ + ADP + 1d-myo-inositol 1,4,5,6-tetrakisphosphate  (cytosol)
   Genes: PAS_chr1-4_0293

15. phosphatidylinositol-4-phosphate 4-phosphatase
   H2O + 1-phosphatidyl-1d-myo-inositol 4-phosphate => phosphate + phosphatidyl-1d-myo-inositol, yeast-specific  (cytosol)
   Genes: PAS_chr1-4_0617

16. 1D-myo-inositol-3-phosphate lyase (isomerizing), EC 5.5.1.4
   alpha-d-glucose 6-phosphate => 1d-myo-inositol 3-phosphate  (cytosol)
   Genes: PAS_chr2-2_0113

17. myo-inositol 3-phosphatase, EC 3.1.3.25
   H2O + 1d-myo-inositol 3-phosphate => phosphate + myo-inositol  (cytosol)
   Genes: PAS_chr4_0730

18. myo-Inositol:oxygen oxidoreductase, EC 1.13.99.1
   h+ + oxygen + myo-inositol => H2O + d-glucuronate  (cytosol)
   Genes: PAS_chr2-1_0051
   Note: Included by getKEGGModelFromOrganism (without HMMs)